# Metabolic pathways - Leuconostoc mesenteroides subsp. mesenteroides J18 (part 2 of 4)
KEGG pathway lmm01100
Organism: Leuconostoc mesenteroides subsp. mesenteroides J18 (Prokaryotes > Bacteria > Bacilli > Leuconostoc)
The steps and any description are KEGG's general ones. This genome's genes are matched to them by orthology.

Coenzyme A biosynthesis, pantothenate => CoA (module M00120, complete in this genome)
2) D-4'-Phosphopantothenate <=> (R)-4'-Phosphopantothenoyl-L-cysteine. CTP + D-4'-Phosphopantothenate + L-Cysteine <=> CMP + Diphosphate + (R)-4'-Phosphopantothenoyl-L-cysteine (R04231, EC 6.3.2.5). Catalysed by phosphopantothenoylcysteine decarboxylase / phosphopantothenate---cysteine ligase: MI1_05405.
3) (R)-4'-Phosphopantothenoyl-L-cysteine <=> Pantetheine 4'-phosphate. (R)-4'-Phosphopantothenoyl-L-cysteine <=> Pantetheine 4'-phosphate + CO2 (R03269, EC 4.1.1.36). Catalysed by phosphopantothenoylcysteine decarboxylase / phosphopantothenate---cysteine ligase: MI1_05405.
4) Pantetheine 4'-phosphate <=> Dephospho-CoA. ATP + Pantetheine 4'-phosphate <=> Diphosphate + Dephospho-CoA (R03035, EC 2.7.7.3). Catalysed by pantetheine-phosphate adenylyltransferase: coaD (MI1_07150).
5) Dephospho-CoA <=> CoA. ATP + Dephospho-CoA <=> ADP + CoA (R00130, EC 2.7.1.24). Catalysed by dephospho-CoA kinase: MI1_02360.

Ascorbate degradation, ascorbate => D-xylulose-5P (module M00550, complete in this genome)
1) Ascorbate <=> L-Ascorbate 6-phosphate. Protein N(pi)-phospho-L-histidine + Ascorbate <=> Protein histidine + L-Ascorbate 6-phosphate (R07671, EC 2.7.1.194). Catalysed by ascorbate PTS system EIIA or EIIAB component: MI1_08735; ascorbate PTS system EIIB component: MI1_08725; ascorbate PTS system EIIC component: MI1_08730.
2) L-Ascorbate 6-phosphate <=> 3-Dehydro-L-gulonate 6-phosphate. L-Ascorbate 6-phosphate + H2O <=> 3-Dehydro-L-gulonate 6-phosphate (R07677, EC 3.1.1.-). Catalysed by L-ascorbate 6-phosphate lactonase: MI1_08740.
3) 3-Dehydro-L-gulonate 6-phosphate <=> L-Xylulose 5-phosphate. 3-Dehydro-L-gulonate 6-phosphate + H+ <=> L-Xylulose 5-phosphate + CO2 (R07125, EC 4.1.1.85). Catalysed by 3-dehydro-L-gulonate-6-phosphate decarboxylase: ulaD (MI1_08720).
4) L-Xylulose 5-phosphate <=> L-Ribulose 5-phosphate. L-Ribulose 5-phosphate <=> L-Xylulose 5-phosphate (R03244, EC 5.1.3.22). Catalysed by L-ribulose-5-phosphate 3-epimerase: MI1_08715.
5) L-Ribulose 5-phosphate <=> D-Xylulose 5-phosphate (R05850, EC 5.1.3.4). Catalysed by L-ribulose-5-phosphate 4-epimerase: araD (MI1_03980), araD (MI1_08710).

Adenine ribonucleotide biosynthesis, IMP => ADP,ATP (module M00049, complete in this genome)
1) IMP <=> N6-(1,2-Dicarboxyethyl)-AMP. GTP + IMP + L-Aspartate <=> GDP + Orthophosphate + N6-(1,2-Dicarboxyethyl)-AMP (R01135, EC 6.3.4.4). Catalysed by adenylosuccinate synthase: MI1_06470.
2) N6-(1,2-Dicarboxyethyl)-AMP <=> AMP. N6-(1,2-Dicarboxyethyl)-AMP <=> Fumarate + AMP (R01083, EC 4.3.2.2). Catalysed by adenylosuccinate lyase: MI1_06110.
3) AMP <=> ADP. ATP + AMP <=> 2 ADP (R00127, EC 2.7.4.3). Catalysed by adenylate kinase: MI1_00855.
4) ADP <=> ATP. ATP + NDP <=> ADP + Nucleoside triphosphate (R00331, EC 2.7.4.6). Catalysed by nucleoside-diphosphate kinase: MI1_07050.

C1-unit interconversion, prokaryotes (module M00140, complete in this genome)
1) Tetrahydrofolate <=> 5,10-Methylenetetrahydrofolate. 5,10-Methylenetetrahydrofolate + Glycine + H2O <=> Tetrahydrofolate + L-Serine (R00945, EC 2.1.2.1). Catalysed by glycine hydroxymethyltransferase: glyA (MI1_03625).
2) 5,10-Methylenetetrahydrofolate <=> 5,10-Methenyltetrahydrofolate. 5,10-Methylenetetrahydrofolate + NADP+ <=> 5,10-Methenyltetrahydrofolate + NADPH (R01220, EC 1.5.1.5). Catalysed by methylenetetrahydrofolate dehydrogenase (NADP+) / methenyltetrahydrofolate cyclohydrolase: MI1_02020.
3) 5,10-Methenyltetrahydrofolate <=> 10-Formyltetrahydrofolate. 5,10-Methenyltetrahydrofolate + H2O <=> 10-Formyltetrahydrofolate + H+ (R01655, EC 3.5.4.9). Catalysed by methylenetetrahydrofolate dehydrogenase (NADP+) / methenyltetrahydrofolate cyclohydrolase: MI1_02020.
4) 10-Formyltetrahydrofolate <=> Tetrahydrofolate. Tetrahydrofolate + Formate + ATP <=> ADP + Orthophosphate + 10-Formyltetrahydrofolate (R00943, EC 6.3.4.3). Catalysed by formate--tetrahydrofolate ligase: MI1_03195.

Galactose degradation, Leloir pathway, galactose => alpha-D-glucose-1P (module M00632, complete in this genome)
1) D-Galactose <=> alpha-D-Galactose (R10619, EC 5.1.3.3). Catalysed by aldose 1-epimerase: MI1_05740.
2) alpha-D-Galactose <=> alpha-D-Galactose 1-phosphate. ATP + alpha-D-Galactose <=> ADP + alpha-D-Galactose 1-phosphate (R01092, EC 2.7.1.6). Catalysed by galactokinase: MI1_04100, MI1_05750.
3) alpha-D-Galactose 1-phosphate + UDP-glucose <=> UDP-alpha-D-galactose + D-Glucose 1-phosphate. UDP-glucose + alpha-D-Galactose 1-phosphate <=> D-Glucose 1-phosphate + UDP-alpha-D-galactose (R00955, EC 2.7.7.12). Catalysed by UDPglucose--hexose-1-phosphate uridylyltransferase: MI1_04105.
4) UDP-alpha-D-galactose <=> UDP-glucose. UDP-glucose <=> UDP-alpha-D-galactose (R00291, EC 5.1.3.2). Catalysed by UDP-glucose 4-epimerase: MI1_01170.

Leucine biosynthesis, 2-oxoisovalerate => 2-oxoisocaproate (module M00432, complete in this genome)
1) 3-Methyl-2-oxobutanoic acid + Acetyl-CoA <=> alpha-Isopropylmalate. alpha-Isopropylmalate + CoA <=> Acetyl-CoA + 3-Methyl-2-oxobutanoic acid + H2O (R01213, EC 2.3.3.13). Catalysed by 2-isopropylmalate synthase: MI1_08925.
2) alpha-Isopropylmalate => (2R,3S)-3-Isopropylmalate. alpha-Isopropylmalate <=> 2-Isopropylmaleate + H2O (R03968, EC 4.2.1.33). Catalysed by 3-isopropylmalate/(R)-2-methylmalate dehydratase large subunit: MI1_08915; 3-isopropylmalate/(R)-2-methylmalate dehydratase small subunit: leuD (MI1_08910). Then: (2R,3S)-3-Isopropylmalate <=> 2-Isopropylmaleate + H2O (R04001, EC 4.2.1.33). Catalysed by 3-isopropylmalate/(R)-2-methylmalate dehydratase large subunit: MI1_08915; 3-isopropylmalate/(R)-2-methylmalate dehydratase small subunit: leuD.
3) (2R,3S)-3-Isopropylmalate <=> 4-Methyl-2-oxopentanoate. (2R,3S)-3-Isopropylmalate + NAD+ <=> (2S)-2-Isopropyl-3-oxosuccinate + NADH + H+ (R04426, EC 1.1.1.85). Catalysed by 3-isopropylmalate dehydrogenase: MI1_08920. Then: 4-Methyl-2-oxopentanoate + CO2 <=> (2S)-2-Isopropyl-3-oxosuccinate (R01652). Non-enzymatic.

Fatty acid biosynthesis, initiation (module M00082, complete in this genome)
1) Acetyl-CoA <=> Malonyl-CoA. ATP + Acetyl-CoA + HCO3- <=> ADP + Orthophosphate + Malonyl-CoA (R00742, EC 6.4.1.2). Catalysed by acetyl-CoA carboxylase, biotin carboxylase subunit: MI1_01335; acetyl-CoA carboxylase carboxyl transferase subunit alpha: MI1_01345; acetyl-CoA carboxylase carboxyl transferase subunit beta: MI1_01340; acetyl-CoA carboxylase biotin carboxyl carrier protein: MI1_01325.
2) Malonyl-CoA <=> Malonyl-[acyl-carrier protein]. Malonyl-CoA + Acyl-carrier protein <=> CoA + Malonyl-[acyl-carrier protein] (R01626, EC 2.3.1.39). Catalysed by [acyl-carrier-protein] S-malonyltransferase: MI1_01310.
3) From the substrate of step 1: Acetyl-CoA <=> Acetyl-[acyl-carrier protein]. Reaction R01624. No gene is listed for this step.
4) Acetyl-[acyl-carrier protein] + Malonyl-[acyl-carrier protein] <=> Acetoacetyl-[acp]. Reaction R04355 (MI1_01320), as in step 1 of module M00083.
- Alternative to steps 3-4: Acetyl-CoA + Malonyl-[acyl-carrier protein] <=> Acetoacetyl-[acp]. Acetyl-CoA + Malonyl-[acyl-carrier protein] <=> Acetoacetyl-[acp] + CoA + CO2 (R10707, EC 2.3.1.180). Catalysed by 3-oxoacyl-[acyl-carrier-protein] synthase III: MI1_01295, MI1_01360.

dTDP-L-Rha biosynthesis, Glc-1P => dTDP-L-Rha (module M00793, complete in this genome)
1) D-Glucose 1-phosphate <=> dTDP-glucose. dTTP + D-Glucose 1-phosphate <=> Diphosphate + dTDP-glucose (R02328, EC 2.7.7.24). Catalysed by glucose-1-phosphate thymidylyltransferase: MI1_06280.
2) dTDP-glucose <=> dTDP-4-oxo-6-deoxy-D-glucose. dTDP-glucose <=> dTDP-4-oxo-6-deoxy-D-glucose + H2O (R06513, EC 4.2.1.46). Catalysed by dTDP-glucose 4,6-dehydratase: MI1_06270.
3) dTDP-4-oxo-6-deoxy-D-glucose <=> dTDP-4-dehydro-beta-L-rhamnose (R06514, EC 5.1.3.13). Catalysed by dTDP-4-dehydrorhamnose 3,5-epimerase: MI1_06275.
4) dTDP-4-dehydro-beta-L-rhamnose <=> dTDP-L-rhamnose. dTDP-L-rhamnose + NADP+ <=> dTDP-4-dehydro-beta-L-rhamnose + NADPH + H+ (R02777, EC 1.1.1.133). Catalysed by dTDP-4-dehydrorhamnose reductase: MI1_06265.

Thiamine salvage pathway, HMP/HET => TMP (module M00899, complete in this genome)
1) 5-(2-Hydroxyethyl)-4-methylthiazole <=> 4-Methyl-5-(2-phosphooxyethyl)thiazole. ATP + 5-(2-Hydroxyethyl)-4-methylthiazole <=> ADP + 4-Methyl-5-(2-phosphooxyethyl)thiazole (R04448, EC 2.7.1.50). Catalysed by hydroxyethylthiazole kinase: MI1_02140, MI1_04415.
2) New starting compound: 4-Amino-5-hydroxymethyl-2-methylpyrimidine <=> 4-Amino-2-methyl-5-(phosphooxymethyl)pyrimidine. ATP + 4-Amino-5-hydroxymethyl-2-methylpyrimidine <=> ADP + 4-Amino-2-methyl-5-(phosphooxymethyl)pyrimidine (R03471, EC 2.7.1.49). Catalysed by hydroxymethylpyrimidine/phosphomethylpyrimidine kinase: MI1_00585, MI1_02145.
3) 4-Amino-2-methyl-5-(phosphooxymethyl)pyrimidine <=> 4-Amino-5-hydroxymethyl-2-methylpyrimidine diphosphate. ATP + 4-Amino-2-methyl-5-(phosphooxymethyl)pyrimidine <=> ADP + 4-Amino-5-hydroxymethyl-2-methylpyrimidine diphosphate (R04509, EC 2.7.4.7). Catalysed by hydroxymethylpyrimidine/phosphomethylpyrimidine kinase: MI1_00585, MI1_02145.
4) 4-Amino-5-hydroxymethyl-2-methylpyrimidine diphosphate + 4-Methyl-5-(2-phosphooxyethyl)thiazole <=> Thiamin monophosphate. 4-Amino-5-hydroxymethyl-2-methylpyrimidine diphosphate + 4-Methyl-5-(2-phosphooxyethyl)thiazole <=> Diphosphate + Thiamin monophosphate (R03223, EC 2.5.1.3). Catalysed by thiamine-phosphate pyrophosphorylase: MI1_02150, MI1_05115.

C10-C20 isoprenoid biosynthesis, bacteria (module M00364, complete in this genome)
1) Dimethylallyl diphosphate + Isopentenyl diphosphate <=> Geranyl diphosphate. Dimethylallyl diphosphate + Isopentenyl diphosphate <=> Diphosphate + Geranyl diphosphate (R01658, EC 2.5.1.1). Catalysed by geranylgeranyl diphosphate synthase, type II: MI1_07205.
2) Geranyl diphosphate + Isopentenyl diphosphate <=> trans,trans-Farnesyl diphosphate. Geranyl diphosphate + Isopentenyl diphosphate <=> Diphosphate + trans,trans-Farnesyl diphosphate (R02003, EC 2.5.1.10). Catalysed by geranylgeranyl diphosphate synthase, type II: MI1_07205.
3) trans,trans-Farnesyl diphosphate + Isopentenyl diphosphate <=> Geranylgeranyl diphosphate. trans,trans-Farnesyl diphosphate + Isopentenyl diphosphate <=> Diphosphate + Geranylgeranyl diphosphate (R02061, EC 2.5.1.29). Catalysed by geranylgeranyl diphosphate synthase, type II: MI1_07205.

Proline biosynthesis, glutamate => proline (module M00015, complete in this genome)
1) L-Glutamate <=> L-Glutamyl 5-phosphate. ATP + L-Glutamate <=> ADP + L-Glutamyl 5-phosphate (R00239, EC 2.7.2.11). Catalysed by glutamate 5-kinase: MI1_01215.
2) L-Glutamyl 5-phosphate <=> L-Glutamate 5-semialdehyde. L-Glutamate 5-semialdehyde + Orthophosphate + NADP+ <=> L-Glutamyl 5-phosphate + NADPH + H+ (R03313, EC 1.2.1.41). Catalysed by glutamate-5-semialdehyde dehydrogenase: proA (MI1_01220).
3) L-Glutamate 5-semialdehyde <=> (S)-1-Pyrroline-5-carboxylate. L-Glutamate 5-semialdehyde <=> (S)-1-Pyrroline-5-carboxylate + H2O (R03314). Non-enzymatic.
4) (S)-1-Pyrroline-5-carboxylate <=> L-Proline. L-Proline + NADP+ <=> (S)-1-Pyrroline-5-carboxylate + NADPH + H+ (R01251, EC 1.5.1.2). Catalysed by pyrroline-5-carboxylate reductase: MI1_08070.

UDP-Glc biosynthesis, Glc => UDP-Glc (module M00549, complete in this genome)
1) alpha-D-Glucose <=> alpha-D-Glucose 6-phosphate. ATP + alpha-D-Glucose <=> ADP + alpha-D-Glucose 6-phosphate (R01786, EC 2.7.1.2). Catalysed by glucokinase: MI1_03070.
2) alpha-D-Glucose 6-phosphate <=> D-Glucose 1-phosphate. D-Glucose 1-phosphate <=> alpha-D-Glucose 6-phosphate (R00959, EC 5.4.2.2). Catalysed by phosphoglucomutase: MI1_02735.
3) D-Glucose 1-phosphate <=> UDP-glucose. UTP + D-Glucose 1-phosphate <=> Diphosphate + UDP-glucose (R00289, EC 2.7.7.9). Catalysed by UTP--glucose-1-phosphate uridylyltransferase: MI1_02700.

Pentose phosphate pathway, archaea, fructose-6P => ribose-5P (module M00580, complete in this genome)
1) D-Fructose 6-phosphate <=> D-arabino-Hex-3-ulose 6-phosphate. D-arabino-Hex-3-ulose 6-phosphate <=> D-Fructose 6-phosphate (R05339, EC 5.3.1.27). Catalysed by 6-phospho-3-hexuloisomerase: MI1_09736.
2) D-arabino-Hex-3-ulose 6-phosphate <=> D-Ribulose 5-phosphate. D-Ribulose 5-phosphate + Formaldehyde <=> D-arabino-Hex-3-ulose 6-phosphate (R05338, EC 4.1.2.43). Catalysed by 3-hexulose-6-phosphate synthase: MI1_09731.
3) D-Ribulose 5-phosphate <=> D-Ribose 5-phosphate. D-Ribose 5-phosphate <=> D-Ribulose 5-phosphate (R01056, EC 5.3.1.6). Catalysed by ribose 5-phosphate isomerase A: MI1_00640, MI1_02850, MI1_03650.

Arginine biosynthesis, ornithine => arginine (module M00844, complete in this genome)
1) Carbamoyl phosphate + L-Ornithine <=> L-Citrulline. Carbamoyl phosphate + L-Ornithine <=> Orthophosphate + L-Citrulline (R01398, EC 2.1.3.3). Catalysed by ornithine carbamoyltransferase: MI1_06455.
2) L-Citrulline + L-Aspartate <=> N-(L-Arginino)succinate. ATP + L-Citrulline + L-Aspartate <=> AMP + Diphosphate + N-(L-Arginino)succinate (R01954, EC 6.3.4.5). Catalysed by argininosuccinate synthase: MI1_06465.
3) N-(L-Arginino)succinate <=> L-Arginine + Fumarate. N-(L-Arginino)succinate <=> Fumarate + L-Arginine (R01086, EC 4.3.2.1). Catalysed by argininosuccinate lyase: MI1_06460.

Cysteine biosynthesis, serine => cysteine (module M00021, complete in this genome)
1) L-Serine <=> O-Acetyl-L-serine. L-Serine + Acetyl-CoA <=> O-Acetyl-L-serine + CoA (R00586, EC 2.3.1.30). Catalysed by serine O-acetyltransferase: MI1_03885, MI1_05635.
2) O-Acetyl-L-serine + Hydrogen sulfide <=> L-Cysteine. O-Acetyl-L-serine + Hydrogen sulfide <=> L-Cysteine + Acetate (R00897, EC 2.5.1.47). Catalysed by cysteine synthase: MI1_05625.

Phosphate acetyltransferase-acetate kinase pathway, acetyl-CoA => acetate (module M00579, complete in this genome)
1) Acetyl-CoA <=> Acetyl phosphate. Acetyl-CoA + Orthophosphate <=> CoA + Acetyl phosphate (R00230, EC 2.3.1.8). Catalysed by phosphate acetyltransferase: MI1_06495.
2) Acetyl phosphate <=> Acetate. ATP + Acetate <=> ADP + Acetyl phosphate (R00315, EC 2.7.2.1). Catalysed by acetate kinase: MI1_02065, MI1_05590.

Pentose phosphate pathway (Pentose phosphate cycle) (module M00004, partly present)
1) beta-D-Glucose 6-phosphate <=> D-Glucono-1,5-lactone 6-phosphate. Reaction R02736 (MI1_08840), as in step 1 of module M00006. Alternatively: Reaction R10907 (MI1_08840), as in step 1 of module M00006.
2) D-Glucono-1,5-lactone 6-phosphate <=> 6-Phospho-D-gluconate. Reaction R02035 (MI1_02975), as in step 2 of module M00006.
3) 6-Phospho-D-gluconate <=> D-Ribulose 5-phosphate. Reaction R01528 (MI1_02465, MI1_04345), as in step 3 of module M00006. Alternatively: Reaction R10221 (MI1_02465, MI1_04345), as in step 3 of module M00006.
4) D-Ribulose 5-phosphate <=> D-Xylulose 5-phosphate (R01529, EC 5.1.3.1). Catalysed by ribulose-phosphate 3-epimerase: MI1_06710.
5) From the product of step 3: D-Ribulose 5-phosphate <=> D-Ribose 5-phosphate. Reaction R01056 (MI1_00640, MI1_02850, MI1_03650), as in step 3 of module M00580.
6) D-Ribose 5-phosphate + D-Xylulose 5-phosphate <=> Sedoheptulose 7-phosphate + D-Glyceraldehyde 3-phosphate. Sedoheptulose 7-phosphate + D-Glyceraldehyde 3-phosphate <=> D-Ribose 5-phosphate + D-Xylulose 5-phosphate (R01641, EC 2.2.1.1). Catalysed by transketolase: MI1_05165.
7) Sedoheptulose 7-phosphate + D-Glyceraldehyde 3-phosphate <=> D-Erythrose 4-phosphate + D-Fructose 6-phosphate. Reaction R08575. No gene is listed for this step.
8) D-Erythrose 4-phosphate + D-Xylulose 5-phosphate <=> D-Fructose 6-phosphate + D-Glyceraldehyde 3-phosphate. D-Fructose 6-phosphate + D-Glyceraldehyde 3-phosphate <=> D-Erythrose 4-phosphate + D-Xylulose 5-phosphate (R01067, EC 2.2.1.1). Catalysed by transketolase: MI1_05165.
9) D-Fructose 6-phosphate <=> alpha-D-Glucose 6-phosphate. alpha-D-Glucose 6-phosphate <=> D-Fructose 6-phosphate (R13199, EC 5.3.1.9). Catalysed by glucose-6-phosphate isomerase: pgi (MI1_01515).
10) alpha-D-Glucose 6-phosphate <=> beta-D-Glucose 6-phosphate (R02739, EC 5.3.1.9). Catalysed by glucose-6-phosphate isomerase: pgi.

Riboflavin biosynthesis, plants and bacteria, GTP => riboflavin/FMN/FAD (module M00125, partly present)
1) GTP <=> 2,5-Diamino-6-(5-phospho-D-ribosylamino)pyrimidin-4(3H)-one. GTP + 4 H2O <=> Formate + 2,5-Diamino-6-(5-phospho-D-ribosylamino)pyrimidin-4(3H)-one + 2 Orthophosphate (R00425, EC 3.5.4.25). Catalysed by 3,4-dihydroxy 2-butanone 4-phosphate synthase / GTP cyclohydrolase II: MI1_03805.
2) 2,5-Diamino-6-(5-phospho-D-ribosylamino)pyrimidin-4(3H)-one <=> 5-Amino-6-(5'-phosphoribosylamino)uracil. 2,5-Diamino-6-(5-phospho-D-ribosylamino)pyrimidin-4(3H)-one + H2O <=> 5-Amino-6-(5'-phosphoribosylamino)uracil + Ammonia (R03459, EC 3.5.4.26). Catalysed by diaminohydroxyphosphoribosylaminopyrimidine deaminase / 5-amino-6-(5-phosphoribosylamino)uracil reductase: MI1_03795.
3) 5-Amino-6-(5'-phosphoribosylamino)uracil <=> 5-Amino-6-(5'-phospho-D-ribitylamino)uracil. 5-Amino-6-(5'-phospho-D-ribitylamino)uracil + NADP+ <=> 5-Amino-6-(5'-phosphoribosylamino)uracil + NADPH + H+ (R03458, EC 1.1.1.193). Catalysed by diaminohydroxyphosphoribosylaminopyrimidine deaminase / 5-amino-6-(5-phosphoribosylamino)uracil reductase: MI1_03795.
4) 5-Amino-6-(5'-phospho-D-ribitylamino)uracil <=> 5-Amino-6-(1-D-ribitylamino)uracil. Reaction R07280. No gene is listed for this step.
5) New starting compound: D-Ribulose 5-phosphate <=> L-3,4-Dihydroxybutan-2-one 4-phosphate. D-Ribulose 5-phosphate <=> L-3,4-Dihydroxybutan-2-one 4-phosphate + Formate (R07281, EC 4.1.99.12). Catalysed by 3,4-dihydroxy 2-butanone 4-phosphate synthase / GTP cyclohydrolase II: MI1_03805.
6) 5-Amino-6-(1-D-ribitylamino)uracil + L-3,4-Dihydroxybutan-2-one 4-phosphate <=> 6,7-Dimethyl-8-(D-ribityl)lumazine. 5-Amino-6-(1-D-ribitylamino)uracil + L-3,4-Dihydroxybutan-2-one 4-phosphate <=> 6,7-Dimethyl-8-(D-ribityl)lumazine + 2 H2O + Orthophosphate (R04457, EC 2.5.1.78). Catalysed by 6,7-dimethyl-8-ribityllumazine synthase: ribH (MI1_03810).
7) 6,7-Dimethyl-8-(D-ribityl)lumazine <=> Riboflavin. 2 6,7-Dimethyl-8-(D-ribityl)lumazine <=> Riboflavin + 5-Amino-6-(1-D-ribitylamino)uracil (R00066, EC 2.5.1.9). Catalysed by riboflavin synthase: MI1_03800.
8) Riboflavin <=> FMN. ATP + Riboflavin <=> ADP + FMN (R00549, EC 2.7.1.26). Catalysed by riboflavin kinase / FMN adenylyltransferase: MI1_05910.
9) FMN <=> FAD. ATP + FMN <=> Diphosphate + FAD (R00161, EC 2.7.7.2). Catalysed by riboflavin kinase / FMN adenylyltransferase: MI1_05910.

Lysine biosynthesis, acetyl-DAP pathway, aspartate => lysine (module M00525, partly present)
1) L-Aspartate <=> 4-Phospho-L-aspartate. Reaction R00480 (MI1_03605), as in step 1 of module M00017.
2) 4-Phospho-L-aspartate <=> L-Aspartate 4-semialdehyde. Reaction R02291 (MI1_08465), as in step 2 of module M00017.
3) L-Aspartate 4-semialdehyde <=> (2S,4S)-4-Hydroxy-2,3,4,5-tetrahydrodipicolinate. L-Aspartate 4-semialdehyde + Pyruvate <=> (2S,4S)-4-Hydroxy-2,3,4,5-tetrahydrodipicolinate + H2O (R10147, EC 4.3.3.7). Catalysed by 4-hydroxy-tetrahydrodipicolinate synthase: MI1_03040.
4) (2S,4S)-4-Hydroxy-2,3,4,5-tetrahydrodipicolinate <=> 2,3,4,5-Tetrahydrodipicolinate. 2,3,4,5-Tetrahydrodipicolinate + NAD+ + H2O <=> (2S,4S)-4-Hydroxy-2,3,4,5-tetrahydrodipicolinate + NADH + H+ (R04198, EC 1.17.1.8). Catalysed by 4-hydroxy-tetrahydrodipicolinate reductase: MI1_03045. Alternatively: 2,3,4,5-Tetrahydrodipicolinate + NADP+ + H2O <=> (2S,4S)-4-Hydroxy-2,3,4,5-tetrahydrodipicolinate + NADPH + H+ (R04199, EC 1.17.1.8). Catalysed by 4-hydroxy-tetrahydrodipicolinate reductase: MI1_03045.
5) 2,3,4,5-Tetrahydrodipicolinate <=> N-Acetyl-L-2-amino-6-oxopimelate. Reaction R04364. No gene is listed for this step.
6) N-Acetyl-L-2-amino-6-oxopimelate <=> N6-Acetyl-LL-2,6-diaminoheptanedioate. N6-Acetyl-LL-2,6-diaminoheptanedioate + 2-Oxoglutarate <=> N-Acetyl-L-2-amino-6-oxopimelate + L-Glutamate (R04467, EC 2.6.1.-). Catalysed by aminotransferase: MI1_04330, MI1_05480, MI1_05925, MI1_06045, MI1_07965.
7) N6-Acetyl-LL-2,6-diaminoheptanedioate <=> LL-2,6-Diaminoheptanedioate. N6-Acetyl-LL-2,6-diaminoheptanedioate + H2O <=> Acetate + LL-2,6-Diaminoheptanedioate (R02733, EC 3.5.1.47). Catalysed by N-acetyldiaminopimelate deacetylase: MI1_03035.
8) LL-2,6-Diaminoheptanedioate <=> meso-2,6-Diaminoheptanedioate. Reaction R02735. No gene is listed for this step.
9) meso-2,6-Diaminoheptanedioate <=> L-Lysine. meso-2,6-Diaminoheptanedioate <=> L-Lysine + CO2 (R00451, EC 4.1.1.20). Catalysed by diaminopimelate decarboxylase: MI1_03025.

Lysine biosynthesis, succinyl-DAP pathway, aspartate => lysine (module M00016, partly present)
1) L-Aspartate <=> 4-Phospho-L-aspartate. Reaction R00480 (MI1_03605), as in step 1 of module M00017.
2) 4-Phospho-L-aspartate <=> L-Aspartate 4-semialdehyde. Reaction R02291 (MI1_08465), as in step 2 of module M00017.
3) L-Aspartate 4-semialdehyde <=> (2S,4S)-4-Hydroxy-2,3,4,5-tetrahydrodipicolinate. Reaction R10147 (MI1_03040), as in step 3 of module M00525.
4) (2S,4S)-4-Hydroxy-2,3,4,5-tetrahydrodipicolinate <=> 2,3,4,5-Tetrahydrodipicolinate. Reaction R04198 (MI1_03045), as in step 4 of module M00525. Alternatively: Reaction R04199 (MI1_03045), as in step 4 of module M00525.
5) 2,3,4,5-Tetrahydrodipicolinate <=> N-Succinyl-2-L-amino-6-oxoheptanedioate. Succinyl-CoA + 2,3,4,5-Tetrahydrodipicolinate + H2O <=> CoA + N-Succinyl-2-L-amino-6-oxoheptanedioate (R04365, EC 2.3.1.117). Catalysed by 2,3,4,5-tetrahydropyridine-2,6-dicarboxylate N-succinyltransferase: MI1_03030.
6) N-Succinyl-2-L-amino-6-oxoheptanedioate <=> N-Succinyl-LL-2,6-diaminoheptanedioate. N-Succinyl-LL-2,6-diaminoheptanedioate + 2-Oxoglutarate <=> N-Succinyl-2-L-amino-6-oxoheptanedioate + L-Glutamate (R04475, EC 2.6.1.17). Catalysed by acetylornithine/N-succinyldiaminopimelate aminotransferase: argD.
7) N-Succinyl-LL-2,6-diaminoheptanedioate <=> LL-2,6-Diaminoheptanedioate. Reaction R02734. No gene is listed for this step.
8) LL-2,6-Diaminoheptanedioate <=> meso-2,6-Diaminoheptanedioate. Reaction R02735. No gene is listed for this step.
9) meso-2,6-Diaminoheptanedioate <=> L-Lysine. Reaction R00451 (MI1_03025), as in step 9 of module M00525.

Shikimate pathway, phosphoenolpyruvate + erythrose-4P => chorismate (module M00022, partly present)
1) Phosphoenolpyruvate + D-Erythrose 4-phosphate <=> 2-Dehydro-3-deoxy-D-arabino-heptonate 7-phosphate. Phosphoenolpyruvate + D-Erythrose 4-phosphate + H2O <=> 2-Dehydro-3-deoxy-D-arabino-heptonate 7-phosphate + Orthophosphate (R01826, EC 2.5.1.54). Catalysed by 3-deoxy-7-phosphoheptulonate synthase: MI1_05155.
2) 2-Dehydro-3-deoxy-D-arabino-heptonate 7-phosphate <=> 3-Dehydroquinate. 2-Dehydro-3-deoxy-D-arabino-heptonate 7-phosphate <=> 3-Dehydroquinate + Orthophosphate (R03083, EC 4.2.3.4). Catalysed by 3-dehydroquinate synthase: MI1_05150.
3) 3-Dehydroquinate <=> 3-Dehydroshikimate. 3-Dehydroquinate <=> 3-Dehydroshikimate + H2O (R03084, EC 4.2.1.10). Catalysed by 3-dehydroquinate dehydratase I: MI1_05120.
4) 3-Dehydroshikimate <=> Shikimate. Reaction R02413. No gene is listed for this step.
5) Shikimate <=> Shikimate 3-phosphate. ATP + Shikimate <=> ADP + Shikimate 3-phosphate (R02412, EC 2.7.1.71). Catalysed by shikimate kinase: MI1_05130.
6) Shikimate 3-phosphate <=> 5-O-(1-Carboxyvinyl)-3-phosphoshikimate. Phosphoenolpyruvate + Shikimate 3-phosphate <=> Orthophosphate + 5-O-(1-Carboxyvinyl)-3-phosphoshikimate (R03460, EC 2.5.1.19). Catalysed by 3-phosphoshikimate 1-carboxyvinyltransferase: MI1_05140.
7) 5-O-(1-Carboxyvinyl)-3-phosphoshikimate <=> Chorismate. 5-O-(1-Carboxyvinyl)-3-phosphoshikimate <=> Chorismate + Orthophosphate (R01714, EC 4.2.3.5). Catalysed by chorismate synthase: MI1_05145.

De novo pyrimidine biosynthesis, glutamine (+ PRPP) => UMP (module M00051, partly present)
1) L-Glutamine <=> Carbamoyl phosphate. 2 ATP + L-Glutamine + HCO3- + H2O <=> 2 ADP + Orthophosphate + L-Glutamate + Carbamoyl phosphate (R00575, EC 6.3.5.5). Catalysed by carbamoyl-phosphate synthase large subunit: MI1_05355, MI1_06010; carbamoyl-phosphate synthase small subunit: MI1_05360, MI1_06015.
2) Carbamoyl phosphate <=> N-Carbamoyl-L-aspartate. Carbamoyl phosphate + L-Aspartate <=> Orthophosphate + N-Carbamoyl-L-aspartate (R01397, EC 2.1.3.2). Catalysed by aspartate carbamoyltransferase catalytic subunit: MI1_05370.
3) N-Carbamoyl-L-aspartate <=> (S)-Dihydroorotate. (S)-Dihydroorotate + H2O <=> N-Carbamoyl-L-aspartate (R01993, EC 3.5.2.3). Catalysed by dihydroorotase: MI1_05365.
4) (S)-Dihydroorotate <=> Orotate. (S)-Dihydroorotate + Fumarate <=> Orotate + Succinate (R01867, EC 1.3.98.1). Catalysed by dihydroorotate dehydrogenase (fumarate): MI1_05585.
5) Orotate + 5-Phospho-alpha-D-ribose 1-diphosphate <=> Orotidine 5'-phosphate. Orotidine 5'-phosphate + Diphosphate <=> Orotate + 5-Phospho-alpha-D-ribose 1-diphosphate (R01870, EC 2.4.2.10). Catalysed by orotate phosphoribosyltransferase: MI1_05345.
6) Orotidine 5'-phosphate <=> UMP. Orotidine 5'-phosphate <=> UMP + CO2 (R00965, EC 4.1.1.23). Catalysed by orotidine-5'-phosphate decarboxylase: MI1_05350.

Pimeloyl-ACP biosynthesis, BioC-BioH pathway, malonyl-ACP => pimeloyl-ACP (module M00572, partly present)
1) Malonyl-[acyl-carrier protein] <=> Malonyl-[acp] methyl ester. Reaction R09543. No gene is listed for this step.
2) Malonyl-[acp] methyl ester <=> 3-Ketoglutaryl-[acp] methyl ester. Malonyl-[acp] methyl ester + Malonyl-[acyl-carrier protein] <=> 3-Ketoglutaryl-[acp] methyl ester + CO2 + Acyl-carrier protein (R10115, EC 2.3.1.179). Catalysed by 3-oxoacyl-[acyl-carrier-protein] synthase II: MI1_01320.
3) 3-Ketoglutaryl-[acp] methyl ester <=> 3-Hydroxyglutaryl-[acp] methyl ester. 3-Ketoglutaryl-[acp] methyl ester + NADPH + H+ <=> 3-Hydroxyglutaryl-[acp] methyl ester + NADP+ (R10116, EC 1.1.1.100). Catalysed by 3-oxoacyl-[acyl-carrier protein] reductase: MI1_01315, MI1_04405, MI1_05515.
4) 3-Hydroxyglutaryl-[acp] methyl ester <=> Enoylglutaryl-[acp] methyl ester. 3-Hydroxyglutaryl-[acp] methyl ester <=> Enoylglutaryl-[acp] methyl ester + H2O (R10117, EC 4.2.1.59). Catalysed by 3-hydroxyacyl-[acyl-carrier-protein] dehydratase: MI1_01285, MI1_01330.
5) Enoylglutaryl-[acp] methyl ester <=> Glutaryl-[acp] methyl ester. Reaction R10118. No gene is listed for this step.
6) Glutaryl-[acp] methyl ester <=> 3-Ketopimeloyl-[acp] methyl ester. Glutaryl-[acp] methyl ester + Malonyl-[acyl-carrier protein] <=> 3-Ketopimeloyl-[acp] methyl ester + CO2 + Acyl-carrier protein (R10119, EC 2.3.1.179). Catalysed by 3-oxoacyl-[acyl-carrier-protein] synthase II: MI1_01320.
7) 3-Ketopimeloyl-[acp] methyl ester <=> 3-Hydroxypimeloyl-[acp] methyl ester. 3-Ketopimeloyl-[acp] methyl ester + NADPH + H+ <=> 3-Hydroxypimeloyl-[acp] methyl ester + NADP+ (R10120, EC 1.1.1.100). Catalysed by 3-oxoacyl-[acyl-carrier protein] reductase: MI1_01315, MI1_04405, MI1_05515.
8) 3-Hydroxypimeloyl-[acp] methyl ester <=> Enoylpimeloyl-[acp] methyl ester. 3-Hydroxypimeloyl-[acp] methyl ester <=> Enoylpimeloyl-[acp] methyl ester + H2O (R10121, EC 4.2.1.59). Catalysed by 3-hydroxyacyl-[acyl-carrier-protein] dehydratase: MI1_01285, MI1_01330.
9) Enoylpimeloyl-[acp] methyl ester <=> Pimeloyl-[acyl-carrier protein] methyl ester. Reaction R10122. No gene is listed for this step.
10) Pimeloyl-[acyl-carrier protein] methyl ester <=> Pimeloyl-[acyl-carrier protein]. Reaction R09725. No gene is listed for this step.

C5 isoprenoid biosynthesis, mevalonate pathway (module M00095, partly present)
1) Acetyl-CoA <=> Acetoacetyl-CoA. Reaction R00238. No gene is listed for this step.
2) Acetoacetyl-CoA + Acetyl-CoA <=> (S)-3-Hydroxy-3-methylglutaryl-CoA. (S)-3-Hydroxy-3-methylglutaryl-CoA + CoA <=> Acetyl-CoA + H2O + Acetoacetyl-CoA (R01978, EC 2.3.3.10). Catalysed by hydroxymethylglutaryl-CoA synthase: MI1_05240.
3) (S)-3-Hydroxy-3-methylglutaryl-CoA <=> (R)-Mevalonate. Reaction R02082. No gene is listed for this step.
4) (R)-Mevalonate <=> (R)-5-Phosphomevalonate. ATP + (R)-Mevalonate <=> ADP + (R)-5-Phosphomevalonate (R02245, EC 2.7.1.36). Catalysed by mevalonate kinase: MI1_06085.
5) (R)-5-Phosphomevalonate <=> (R)-5-Diphosphomevalonate. ATP + (R)-5-Phosphomevalonate <=> ADP + (R)-5-Diphosphomevalonate (R03245, EC 2.7.4.2). Catalysed by phosphomevalonate kinase: MI1_06095.
6) (R)-5-Diphosphomevalonate <=> Isopentenyl diphosphate. ATP + (R)-5-Diphosphomevalonate <=> ADP + Orthophosphate + Isopentenyl diphosphate + CO2 (R01121, EC 4.1.1.33). Catalysed by diphosphomevalonate decarboxylase: MI1_06090.
7) Isopentenyl diphosphate <=> Dimethylallyl diphosphate (R01123, EC 5.3.3.2). Catalysed by isopentenyl-diphosphate Delta-isomerase: MI1_06100.

Isoleucine biosynthesis, pyruvate => 2-oxobutanoate (module M00535, partly present)
1) Pyruvate <=> (R)-2-Methylmalate. Reaction R07399. No gene is listed for this step.
2) (R)-2-Methylmalate <=> 2-Methylmaleate. (R)-2-Methylmalate <=> 2-Methylmaleate + H2O (R03896, EC 4.2.1.35). Catalysed by 3-isopropylmalate/(R)-2-methylmalate dehydratase large subunit: MI1_08915; 3-isopropylmalate/(R)-2-methylmalate dehydratase small subunit: leuD.
3) 2-Methylmaleate <=> D-erythro-3-Methylmalate. 2-Methylmaleate + H2O <=> D-erythro-3-Methylmalate (R03898, EC 4.2.1.35). Catalysed by 3-isopropylmalate/(R)-2-methylmalate dehydratase large subunit: MI1_08915; 3-isopropylmalate/(R)-2-methylmalate dehydratase small subunit: leuD.
4) D-erythro-3-Methylmalate <=> 2-Oxobutanoate. 2-Oxobutanoate + CO2 + NADH + H+ <=> D-erythro-3-Methylmalate + NAD+ (R00994, EC 1.1.1.85). Catalysed by 3-isopropylmalate dehydrogenase: MI1_08920.

Cysteine biosynthesis, methionine => cysteine (module M00609, partly present)
1) L-Methionine <=> S-Adenosyl-L-methionine. Orthophosphate + Diphosphate + S-Adenosyl-L-methionine <=> ATP + L-Methionine + H2O (R00177, EC 2.5.1.6). Catalysed by S-adenosylmethionine synthetase: MI1_07330.
2) S-Adenosyl-L-methionine <=> S-Adenosyl-L-homocysteine. Reaction R10404. No gene is listed for this step.
3) S-Adenosyl-L-homocysteine <=> S-Ribosyl-L-homocysteine. S-Adenosyl-L-homocysteine + H2O <=> S-Ribosyl-L-homocysteine + Adenine (R00194, EC 3.2.2.9). Catalysed by adenosylhomocysteine nucleosidase: MI1_03220.
4) S-Ribosyl-L-homocysteine <=> L-Homocysteine. S-Ribosyl-L-homocysteine <=> (S)-4,5-Dihydroxypentane-2,3-dione + L-Homocysteine (R01291, EC 4.4.1.21). Catalysed by S-ribosylhomocysteine lyase: MI1_07835.
5) L-Homocysteine <=> L-Cystathionine. Reaction R10305. No gene is listed for this step.
6) L-Cystathionine <=> L-Cysteine. Reaction R01001. No gene is listed for this step.

Serine biosynthesis, glycerate-3P => serine (module M00020, partly present)
1) 3-Phospho-D-glycerate <=> 3-Phosphonooxypyruvate. 3-Phospho-D-glycerate + NAD+ <=> 3-Phosphonooxypyruvate + NADH + H+ (R01513, EC 1.1.1.95). Catalysed by D-3-phosphoglycerate dehydrogenase / 2-oxoglutarate reductase: MI1_01945, MI1_02230, MI1_06485.
2) 3-Phosphonooxypyruvate <=> O-Phospho-L-serine. O-Phospho-L-serine + 2-Oxoglutarate <=> 3-Phosphonooxypyruvate + L-Glutamate (R04173, EC 2.6.1.52). Catalysed by phosphoserine aminotransferase: MI1_06490.
3) O-Phospho-L-serine <=> L-Serine. Reaction R00582. No gene is listed for this step.

CMP-KDO biosynthesis, ribulose-5P => CMP-KDO (module M00063, partly present)
1) D-Ribulose 5-phosphate <=> D-Arabinose 5-phosphate. D-Arabinose 5-phosphate <=> D-Ribulose 5-phosphate (R01530, EC 5.3.1.13). Catalysed by arabinose-5-phosphate isomerase: MI1_03685.
2) D-Arabinose 5-phosphate <=> 3-Deoxy-D-manno-octulosonate 8-phosphate. 3-Deoxy-D-manno-octulosonate 8-phosphate + Orthophosphate <=> Phosphoenolpyruvate + D-Arabinose 5-phosphate + H2O (R03254, EC 2.5.1.55). Catalysed by 2-dehydro-3-deoxyphosphooctonate aldolase (KDO 8-P synthase): MI1_03690.
3) 3-Deoxy-D-manno-octulosonate 8-phosphate <=> 3-Deoxy-D-manno-octulosonate. Reaction R03350. No gene is listed for this step.
4) 3-Deoxy-D-manno-octulosonate <=> CMP-3-deoxy-D-manno-octulosonate. Reaction R03351. No gene is listed for this step.

Further reactions
- 2-Hydroxymuconate <=> gamma-Oxalocrotonate (R03966, EC 5.3.2.6). Catalysed by 4-oxalocrotonate tautomerase: MI1_02910.
- Acetaldehyde <=> Acetyl-CoA. Acetaldehyde + CoA + NAD+ <=> Acetyl-CoA + NADH + H+ (R00228, EC 1.2.1.10). Catalysed by acetaldehyde dehydrogenase / alcohol dehydrogenase: MI1_00600.
- 2-Hydroxy-5-methyl-cis,cis-muconate <=> 2-Oxo-5-methyl-cis-muconate (R05389, EC 5.3.2.6). Catalysed by 4-oxalocrotonate tautomerase: MI1_02910.
- Phosphoenolpyruvate <=> Oxaloacetate. Orthophosphate + Oxaloacetate <=> H2O + Phosphoenolpyruvate + CO2 (R00345, EC 4.1.1.31). Catalysed by phosphoenolpyruvate carboxylase: MI1_07315.
- 2-Oxoglutarate <=> L-Glutamate. L-Glutamate + NADP+ + H2O <=> 2-Oxoglutarate + Ammonia + NADPH + H+ (R00248, EC 1.4.1.13). Catalysed by glutamate synthase (NADPH) large chain: MI1_03775; glutamate synthase (NADPH) small chain: MI1_03780.
